One subsystem of Path2Models BMID000000141363, a genome-scale metabolic model of Rubrivivax gelatinosus (strain NBRC 100245 / IL144): 23 reactions and 45 genes.
The model assigns no subsystems; reactions are grouped by the KEGG pathway of their KEGG reaction, so a group may be only a fragment of its pathway. Arrows are two-way because the pipeline did not curate directions.

- H(+) + (S)-methylmalonyl-CoA(5-) + ADP + phosphate <=> ATP + bicarbonate + propionyl-CoA(4-) in the intracellular. Propanoyl-CoA:carbon-dioxide ligase (ADP-forming) (EC 6.4.1.3), encoded by RGE_12400 or RGE_12410.
- H(+) + malonyl-CoA(5-) + ADP + phosphate <=> acetyl-CoA(4-) + ATP + bicarbonate in the intracellular. Acetyl-CoA:carbon-dioxide ligase (ADP-forming) (EC 6.4.1.2), encoded by RGE_12560 or RGE_31620 or RGE_42250 or RGE_42260.
- CoA + acetoacetyl-CoA(4-) <=> 2 acetyl-CoA(4-) in the intracellular. Acetyl-CoA:acetyl-CoA C-acetyltransferase (EC 2.3.1.16, 2.3.1.9), encoded by RGE_01440 or RGE_09950 or RGE_21080 or RGE_23760 or RGE_24070 or RGE_24390 or RGE_43520.
- CoA + 3-oxopropanoate + NAD(+) <=> NADH(2-) + CO(2) + acetyl-CoA(4-) in the intracellular. 3-Oxopropanoate:NAD+ oxidoreductase (decarboxylating, CoA-acetylating) (EC 1.2.1.-, 1.2.1.18, 1.2.1.27), encoded by RGE_01150.
- CO(2) + acetyl-CoA(4-) + NADPH <=> CoA + 3-oxopropanoate + NADP(+) in the intracellular. 3-Oxopropanoate:NADP+ oxidoreductase (decarboxylating, CoA-acetylating) (EC 1.2.1.-, 1.2.1.18), encoded by RGE_01150.
- 3-oxopropanoate + L-alanine zwitterion <=> beta-alanine zwitterion + pyruvate in the intracellular. L-Alanine:3-oxopropanoate aminotransferase (EC 2.6.1.18), encoded by RGE_25310 or RGE_26220 or RGE_31510.
- 3-oxopropanoate + L-glutamate <=> beta-alanine zwitterion + 2-oxoglutarate in the intracellular. beta-alanine:2-oxoglutarate aminotransferase (EC 2.6.1.19, 2.6.1.55), encoded by RGE_31510 or RGE_25310 or RGE_26220.
- H(+) + malonyl-CoA(5-) + NADPH <=> CoA + 3-oxopropanoate + NADP(+) in the intracellular. 3-oxopropanoate:NADP+ oxidoreductase (CoA-malonylating) (EC 1.2.1.-, 1.2.1.18, 1.2.1.75), encoded by RGE_01150.
- acetoacetate + acetyl-CoA(4-) <=> acetoacetyl-CoA(4-) + acetate in the intracellular. Acetoacetyl-CoA:acetate CoA-transferase (EC 2.8.3.8), encoded by RGE_01260 or RGE_01400 or RGE_01410 or RGE_09920.
- CoA + NAD(+) + (S)-methylmalonate semialdehyde <=> NADH(2-) + CO(2) + propionyl-CoA(4-) in the intracellular. (S)-Methylmalonate semialdehyde:NAD+ oxidoreductase (CoA-propanoylating) (EC 1.2.1.27), encoded by RGE_01150.
- 2 H(+) + CO(2) + 2 reduced ferredoxin + propionyl-CoA(4-) <=> CoA + 2-oxobutanoate + 2 oxidized ferredoxin in the intracellular. 2-oxobutanoate:ferredoxin 2-oxidoreductase (CoA-propanoylating) (EC 1.2.7.1, 1.2.7.2), encoded by RGE_28650 or RGE_28660 or RGE_28670.
- formate + propionyl-CoA(4-) <=> CoA + 2-oxobutanoate in the intracellular. propanoyl-CoA:formate C-propanoyltransferase (EC 2.3.1.54), encoded by RGE_05280 or RGE_17490.
- H(+) + NADH(2-) + 2-oxobutanoate <=> 2-hydroxybutyrate + NAD(+) in the intracellular. 2-Hydroxybutyrate:NAD+ oxidoreductase (EC 1.1.1.27), encoded by RGE_11300 or RGE_26160.
- H(+) + NADH(2-) + (R)-methylmalonyl-CoA(5-) <=> CoA + NAD(+) + (S)-methylmalonate semialdehyde in the intracellular. 3-Oxopropanoate:NAD+ oxidoreductase (decarboxylating, CoA-acetylating) (EC 1.2.1.18), encoded by RGE_01150.
- CoA + propanoyl phosphate <=> propionyl-CoA(4-) + phosphate in the intracellular. propanoyl-CoA:phosphate propanoyltransferase (EC 2.3.1.8, 2.3.1.n10), encoded by RGE_09970 or RGE_17510.
- H(+) + AMP + propionyl-CoA(4-) <=> CoA + propanoyl-AMP(1-) in the intracellular. Propionyladenylate:CoA propionyltransferase (EC 6.2.1.1, 6.2.1.17), encoded by RGE_32650 or RGE_18530 or RGE_18640.
- H(+) + ATP + propionate <=> diphosphate(3-) + propanoyl-AMP(1-) in the intracellular. ATP:propanoate adenylyltransferase (EC 2.8.3.1, 6.2.1.1, 6.2.1.17), encoded by RGE_32650 or RGE_18530 or RGE_18640.
- H2O + acryloyl-CoA(4-) <=> 3-hydroxypropanoyl-CoA(4-) in the intracellular. 3-Hydroxypropionyl-CoA hydro-lyase (EC 4.2.1.116, 4.2.1.17), encoded by RGE_41620 or RGE_45350.
- (2S,3R)-3-hydroxybutane-1,2,3-tricarboxylate <=> (Z)-but-2-ene-1,2,3-tricarboxylate + H2O in the intracellular. (2S,3R)-3-Hydroxybutane-1,2,3-tricarboxylate hydro-lyase (EC 4.2.1.99), encoded by RGE_12220.
- ATP + propionate <=> propanoyl phosphate + ADP in the intracellular. ATP:propanoate phosphotransferase (EC 2.7.2.1, 2.7.2.15), encoded by RGE_01430 or RGE_03890 or RGE_09960 or RGE_17520.
- ADP + phosphate + succinyl-CoA(5-) <=> CoA + succinate(2-) + ATP in the intracellular. Succinate:CoA ligase (ADP-forming) (EC 6.2.1.4, 6.2.1.5), encoded by RGE_12330 or RGE_12340 or RGE_46570.
- H(+) + CoA + succinate(2-) + GTP <=> GDP(2-) + phosphate + succinyl-CoA(5-) in the intracellular. Succinate:CoA ligase (GDP-forming) (EC 6.2.1.4), encoded by RGE_12330 or RGE_12340 or RGE_46570.
- succinyl-CoA(5-) <=> (R)-methylmalonyl-CoA(5-) in the intracellular. (R)-Methylmalonyl-CoA CoA-carbonylmutase (EC 5.4.99.2), encoded by RGE_12380 or RGE_43760.

Subsystem: Propanoate metabolism